AGORA2 Salmonella enterica subsp arizonae serovar 62 z4 z23: Pyruvate metabolism
Organism: Salmonella enterica subsp arizonae serovar 62 z4 z23
24 reactions and 32 genes.

- Aminoacetaldehyde + Water + Nicotinamide adenine dinucleotide <=> Glycine + 2 proton + Nicotinamide adenine dinucleotide - reduced in the cytosol. aldehyde dehydrogenase (aminoacetaldehyde, nad[c]) (EC 1.2.1.3), encoded by SARI_RS21050.
- Carbon dioxide + Nicotinamide adenine dinucleotide - reduced + Succinyl-CoA => 2-Oxoglutarate + Coenzyme A + Nicotinamide adenine dinucleotide in the cytosol. 2-Oxogluterate synthase (EC 1.2.4.2, 1.8.1.4, 2.3.1.61), encoded by SARI_RS10330 or SARI_RS10325.
- D-Glyceraldehyde + proton + Nicotinamide adenine dinucleotide - reduced <=> Glycerol + Nicotinamide adenine dinucleotide in the cytosol. alcohol dehydrogenase (glycerol) (EC 1.1.1.1), encoded by SARI_RS05590 or SARI_RS18555 or SARI_RS14775 or SARI_RS06505.
- Water + (S)-lactaldehyde + Nicotinamide adenine dinucleotide => 2 proton + L-lactate + Nicotinamide adenine dinucleotide - reduced in the cytosol. Lactaldehyde Dehydrogenase (EC 1.2.1.22), encoded by SARI_RS18565 or SARI_RS16835.
- 2 Ferricytochrome c + L-lactate => 2 Ferrocytochrome C + 2 proton + Pyruvate in the cytosol. L-Lactate dehydrogenase, irreversible, encoded by SARI_RS18460.
- D-lactate + Nicotinamide adenine dinucleotide <=> proton + Nicotinamide adenine dinucleotide - reduced + Pyruvate in the cytosol. D-Lactate Dehydrogenase (EC 1.1.1.28), encoded by SARI_RS03450 or SARI_RS06190.
- Coenzyme A + Pyruvate => Acetyl-CoA + Formate in the cytosol. pyruvate formate lyase (EC 2.3.1.54), encoded by (SARI_RS09290 or SARI_RS09715 or SARI_RS20500) or (SARI_RS09300 or SARI_RS09710).
- Acetaldehyde + Coenzyme A + Nicotinamide adenine dinucleotide <=> Acetyl-CoA + proton + Nicotinamide adenine dinucleotide - reduced in the cytosol. acetaldehyde dehydrogenase (acetylating) (EC 1.2.1.10), encoded by SARI_RS05590 or SARI_RS01960.
- Acetyl-CoA + Carboxybiotin-carboxyl-carrier protein => Holocarboxylase (biotin covalent bound to Lys residue of apoC) + Malonyl-CoA in the cytosol. Acetyl-CoA:carbon-dioxide ligase (ADP-forming) (EC 6.4.1.2), encoded by SARI_RS12945 and SARI_RS02505.
- Acetyl-CoA + Carbon dioxide + Reduced ferredoxin <=> Coenzyme A + Oxidized ferredoxin + proton + Pyruvate in the cytosol. Pyruvate-flavodoxin oxidoreductase (EC 1.2.7.-) (EC 1.2.7.1), encoded by SARI_RS06170.
- Water + Pyruvate + Ubiquinone-8 => Acetate + Carbon dioxide + Ubiquinol-8 in the cytosol. pyruvate oxidase (EC 1.2.2.2), encoded by SARI_RS09460.
- Acetate + ATP <=> Acetyl phosphate + ADP in the cytosol. acetate kinase (EC 2.7.2.1), encoded by SARI_RS02655 or SARI_RS20495.
- Acetyl phosphate + Water => Acetate + proton + hydrogenphosphate in the cytosol. acylphosphatase (2) (EC 3.6.1.7), encoded by SARI_RS09000.
- Acetyl-CoA + hydrogenphosphate <=> Acetyl phosphate + Coenzyme A in the cytosol. phosphotransacetylase (EC 2.3.1.8), encoded by SARI_RS02650.
- proton + Pyruvate => Acetaldehyde + Carbon dioxide in the cytosol. pyruvate decarboxylase (EC 4.1.1.1), encoded by SARI_RS02245.
- L-lactate + Ubiquinone-8 => Pyruvate + Ubiquinol-8 in the cytosol. L-Lactate dehydrogenase (ubiquinone) (EC 1.1.2.3), encoded by SARI_RS18460.
- L-lactate + Menaquinone 8 => Menaquinol 8 + Pyruvate in the cytosol. L-Lactate dehydrogenase (menaquinone) (EC 1.1.2.3), encoded by SARI_RS18460.
- L-malate + Nicotinamide adenine dinucleotide phosphate => Carbon dioxide + Nicotinamide adenine dinucleotide phosphate - reduced + Pyruvate in the cytosol. Malic Enzyme (NADP) (EC 1.1.1.40), encoded by SARI_RS01910.
- Dihydroxyacetone phosphate => methylglyoxal + hydrogenphosphate in the cytosol. Methylglyoxal Synthase (EC 4.2.3.3), encoded by SARI_RS09025.
- Reduced glutathione + methylglyoxal => (R)-S-lactoylglutathionate(1-) in the cytosol. Lactoylglutathione Lyase (EC 4.4.1.5), encoded by SARI_RS07175.
- Water + (R)-S-lactoylglutathionate(1-) => Reduced glutathione + proton + D-lactate in the cytosol. Hydroxyacylglutathione Hydrolase (EC 3.1.2.6), encoded by SARI_RS12810.
- 2 Ferricytochrome c + D-lactate => 2 Ferrocytochrome C + 2 proton + Pyruvate in the cytosol. D-Lactate dehydrogenase irreversible (EC 1.1.2.4, 1.1.2.5), encoded by SARI_RS03450 or SARI_RS06190.
- D-lactate + Ubiquinone-8 => Pyruvate + Ubiquinol-8 in the cytosol. D-lactate dehydrogenase (EC 1.1.2.4), encoded by SARI_RS03450 or SARI_RS06190.
- proton + Oxaloacetate + hydrogenphosphate <=> Carbon dioxide + Water + Phosphoenolpyruvate in the cytosol. phosphoenolpyruvate carboxylase, reversible (EC 4.1.1.31), encoded by SARI_RS16555.

Genes: SARI_RS21050, SARI_RS05590, SARI_RS01960, SARI_RS12945, SARI_RS02505, SARI_RS02655, SARI_RS20495, SARI_RS09000, SARI_RS10330, SARI_RS10325, SARI_RS18555, SARI_RS14775, SARI_RS06505, SARI_RS03450, SARI_RS06190, SARI_RS12810, SARI_RS18565, SARI_RS16835, SARI_RS07175, SARI_RS18460, SARI_RS01910, SARI_RS09025, SARI_RS09290, SARI_RS09715, SARI_RS20500, SARI_RS09300, SARI_RS09710, SARI_RS06170, SARI_RS09460, SARI_RS16555, SARI_RS02650, SARI_RS02245